AGORA 1.03 Granulicatella adiacens ATCC 49175: Citric acid cycle
Organism: Granulicatella adiacens ATCC 49175
9 reactions and 9 genes.

reaction | equation | compartment | EC | gene rule | PMID
Citrate Lyase | Citrate -> acetate + Oxaloacetate | cytosol | 4.1.3.6 | g.2710.peg.144 or g.2710.peg.488 or g.2710.peg.721 | -
ITP oxaloacetate carboxy lyase adding ITP phosphoenolpyruvate forming, irreversible | ITP(3-) + Oxaloacetate -> CO2 + IDP(3-) + Phosphoenolpyruvate | cytosol | - | g.2710.peg.455 | -
phosphoenolpyruvate carboxykinase | ATP + Oxaloacetate <-> ADP + CO2 + Phosphoenolpyruvate | cytosol | - | 638301.3.peg.37 | -
malic enzyme (NAD) | (S)-malate(2-) + NAD+ -> CO2 + NADH + pyruvate | cytosol | 1.1.1.38, 1.1.1.39 | g.2710.peg.214 or g.2710.peg.266 | -
fumarate reductase | Fumarate + Menaquinol 8 -> Menaquinone 8 + Succinate | cytosol | - | unknown genes and (g.2710.peg.365 or g.2710.peg.772) and unknown gene | -
succinate dehydrogenase | FAD + Succinate <-> FADH2 + Fumarate | cytosol | 1.3.5.1 | g.2710.peg.365 or g.2710.peg.772 | -
fumarate reductase | 2-Demethylmenaquinol 8 + Fumarate -> 2-Demethylmenaquinone 8 + Succinate | cytosol | 1.3.99.1 | (g.2710.peg.365 or g.2710.peg.772) and unknown genes | -
succinate dehydrogenase (irreversible) | Ubiquinone-8 + Succinate -> Fumarate + Ubiquinol-8 | cytosol | - | unknown genes and (g.2710.peg.772 or g.2710.peg.365) and unknown gene | -
fumarate reductase | Fumarate + Ubiquinol-8 -> Ubiquinone-8 + Succinate | cytosol | - | - | -

Genes: g.2710.peg.144, g.2710.peg.488, g.2710.peg.721, g.2710.peg.365, g.2710.peg.772, g.2710.peg.214, g.2710.peg.266, g.2710.peg.455, 638301.3.peg.37